A KEGG organism pathway
Organism: Candida dubliniensis (Eukaryotes > Fungi > Ascomycetes > Pichiomycetes)
Derived from the reference map by orthology, which does not show that the pathway is active here.

Reaction sequence 1
1. ADP => dADP. dADP + Thioredoxin disulfide + H2O <=> Thioredoxin + ADP (R02017, EC 1.17.4.1). Catalysed by ribonucleoside-diphosphate reductase subunit M1: CD36_17930, CD36_30920; ribonucleoside-diphosphate reductase subunit M2: CD36_17780, CD36_21850.
2. dADP <=> dATP. ATP + dADP <=> ADP + dATP (R01137, EC 2.7.4.6). Catalysed by nucleoside-diphosphate kinase: CD36_52650.
3. New starting compound: GDP => dGDP. dGDP + Thioredoxin disulfide + H2O <=> GDP + Thioredoxin (R02019, EC 1.17.4.1). Catalysed by ribonucleoside-diphosphate reductase subunit M1: CD36_17930, CD36_30920; ribonucleoside-diphosphate reductase subunit M2: CD36_17780, CD36_21850.
4. dGDP <=> dGTP. ATP + dGDP <=> ADP + dGTP (R01857, EC 2.7.4.6). Catalysed by nucleoside-diphosphate kinase: CD36_52650.
5. New starting compound: CDP => dCDP. dCDP + Thioredoxin disulfide + H2O <=> Thioredoxin + CDP (R02024, EC 1.17.4.1). Catalysed by ribonucleoside-diphosphate reductase subunit M1: CD36_17930, CD36_30920; ribonucleoside-diphosphate reductase subunit M2: CD36_17780, CD36_21850.
6. dCDP <=> dCTP. ATP + dCDP <=> ADP + dCTP (R02326, EC 2.7.4.6). Catalysed by nucleoside-diphosphate kinase: CD36_52650.
7. New starting compound: UDP <=> dUDP. dUDP + Thioredoxin disulfide + H2O <=> Thioredoxin + UDP (R02018, EC 1.17.4.1). Catalysed by ribonucleoside-diphosphate reductase subunit M1: CD36_17930, CD36_30920; ribonucleoside-diphosphate reductase subunit M2: CD36_17780, CD36_21850.
8. dUDP <=> dUTP. ATP + dUDP <=> ADP + dUTP (R02331, EC 2.7.4.6). Catalysed by nucleoside-diphosphate kinase: CD36_52650.

Reaction sequence 2
1. UDP <=> dUDP. Reaction R02018 (CD36_17930, CD36_30920, CD36_17780, CD36_21850), as in step 7 of reaction sequence 1.
2. dUDP <=> dUTP. Reaction R02331 (CD36_52650), as in step 8 of reaction sequence 1.
3. dUTP => dUMP. dUTP + H2O <=> dUMP + Diphosphate (R02100, EC 3.6.1.23). Catalysed by dUTP diphosphatase: CD36_01230.
4. dUMP => dTMP. dUMP + 5,10-Methylenetetrahydrofolate <=> Dihydrofolate + dTMP (R02101, EC 2.1.1.45). Catalysed by thymidylate synthase: CD36_19690.
5. dTMP => dTDP. ATP + dTMP <=> ADP + dTDP (R02094, EC 2.7.4.9). Catalysed by dTMP kinase: CD36_11070.
6. dTDP <=> dTTP. ATP + dTDP <=> ADP + dTTP (R02093, EC 2.7.4.6). Catalysed by nucleoside-diphosphate kinase: CD36_52650.

Reaction sequence 3
1. IMP => N6-(1,2-Dicarboxyethyl)-AMP. GTP + IMP + L-Aspartate <=> GDP + Orthophosphate + N6-(1,2-Dicarboxyethyl)-AMP (R01135, EC 6.3.4.4). Catalysed by adenylosuccinate synthase: CD36_09080.
2. N6-(1,2-Dicarboxyethyl)-AMP => AMP. N6-(1,2-Dicarboxyethyl)-AMP <=> Fumarate + AMP (R01083, EC 4.3.2.2). Catalysed by adenylosuccinate lyase: CD36_31680.
3. AMP <=> ADP. ATP + AMP <=> 2 ADP (R00127, EC 2.7.4.3). Catalysed by adenylate kinase: CD36_62040; adenylate kinase: CD36_00280. Alternatively: Nucleoside triphosphate + AMP <=> NDP + ADP (R00333, EC 2.7.4.10). Catalysed by nucleoside-triphosphate--adenylate kinase: CD36_70270.
4. ADP <=> ATP. ATP + NDP <=> ADP + Nucleoside triphosphate (R00331, EC 2.7.4.6). Catalysed by nucleoside-diphosphate kinase: CD36_52650.

Reaction sequence 4
1. IMP => Xanthosine 5'-phosphate. IMP + NAD+ + H2O <=> Xanthosine 5'-phosphate + NADH + H+ (R01130, EC 1.1.1.205). Catalysed by IMP dehydrogenase: IMD1 (CD36_20770).
2. Xanthosine 5'-phosphate => GMP. ATP + Xanthosine 5'-phosphate + Ammonia <=> AMP + Diphosphate + GMP (R01230, EC 6.3.5.2). Catalysed by GMP synthase (glutamine-hydrolysing): CD36_08950. Alternatively: ATP + Xanthosine 5'-phosphate + L-Glutamine + H2O <=> AMP + Diphosphate + GMP + L-Glutamate (R01231, EC 6.3.5.2). Catalysed by GMP synthase (glutamine-hydrolysing): CD36_08950.
3. GMP <=> GDP. ATP + GMP <=> ADP + GDP (R00332, EC 2.7.4.8). Catalysed by guanylate kinase: CD36_53520.
4. GDP <=> GTP. ATP + GDP <=> ADP + GTP (R00330, EC 2.7.4.6). Catalysed by nucleoside-diphosphate kinase: CD36_52650.

Reaction sequence 5
1. UMP <=> UDP. ATP + UMP <=> ADP + UDP (R00158, EC 2.7.4.14). Catalysed by UMP-CMP kinase: CD36_04170.
2. UDP <=> UTP. ATP + UDP <=> ADP + UTP (R00156, EC 2.7.4.6). Catalysed by nucleoside-diphosphate kinase: CD36_52650.
3. UTP => CTP. ATP + UTP + Ammonia <=> ADP + Orthophosphate + CTP (R00571, EC 6.3.4.2). Catalysed by CTP synthase: CD36_54190. Alternatively: ATP + UTP + L-Glutamine + H2O <=> ADP + Orthophosphate + CTP + L-Glutamate (R00573, EC 6.3.4.2). Catalysed by CTP synthase: CD36_54190.
4. CTP <=> CDP. ATP + CDP <=> ADP + CTP (R00570, EC 2.7.4.6). Catalysed by nucleoside-diphosphate kinase: CD36_52650.

Reaction sequence 6 (genes listed for only part of it)
1. AMP => IMP. AMP + H2O <=> IMP + Ammonia (R00181, EC 3.5.4.6). Catalysed by AMP deaminase: CD36_18110.
2. IMP => Inosine. IMP + H2O <=> Inosine + Orthophosphate (R01126, EC 3.1.3.5, 3.1.3.99, 3.1.3.-). Catalysed by 5'/3'-nucleotidase: CD36_06940; IMP and pyridine-specific 5'-nucleotidase: CD36_01520.
3. From the substrate of step 1: AMP => Adenosine. AMP + H2O <=> Adenosine + Orthophosphate (R00183, EC 3.1.3.5). Catalysed by 5'/3'-nucleotidase: CD36_06940.
4. Adenosine => Inosine. Reaction R01560. No gene is listed for this step.
5. Inosine <=> Hypoxanthine. Inosine + Orthophosphate <=> Hypoxanthine + alpha-D-Ribose 1-phosphate (R01863, EC 2.4.2.1). Catalysed by purine-nucleoside phosphorylase: CD36_83140.
6. Hypoxanthine => Xanthine. Reaction R01768 or R01769. No gene is listed for this step.
7. Xanthine => Urate. Reaction R02103 or R02107. No gene is listed for this step.

Reaction sequence 7 (genes listed for only part of it)
1. GMP => Guanosine. GMP + H2O <=> Guanosine + Orthophosphate (R01227, EC 3.1.3.5). Catalysed by 5'/3'-nucleotidase: CD36_06940.
2. Guanosine <=> Guanine. Guanosine + Orthophosphate <=> Guanine + alpha-D-Ribose 1-phosphate (R02147, EC 2.4.2.1). Catalysed by purine-nucleoside phosphorylase: CD36_83140.
3. Guanine => Xanthine. Guanine + H2O <=> Xanthine + Ammonia (R01676, EC 3.5.4.3). Catalysed by guanine deaminase: CD36_70810.
4. Xanthine => Urate. Reaction R02103 or R02107. No gene is listed for this step.

Further reactions
  ADP => AMP. ADP + H2O <=> AMP + Orthophosphate (R00122, EC 3.6.1.5). Catalysed by Golgi apyrase: CD36_45750.
  Adenine <=> AMP. AMP + Diphosphate <=> Adenine + 5-Phospho-alpha-D-ribose 1-diphosphate (R00190, EC 2.4.2.7). Catalysed by adenine phosphoribosyltransferase: CD36_16300.
  Adenine => Hypoxanthine. Adenine + H2O <=> Hypoxanthine + Ammonia (R01244, EC 3.5.4.2). Catalysed by adenine deaminase: CD36_21260.
  Hypoxanthine => IMP. IMP + Diphosphate <=> Hypoxanthine + 5-Phospho-alpha-D-ribose 1-diphosphate (R01132, EC 2.4.2.8). Catalysed by hypoxanthine phosphoribosyltransferase: CD36_17630.
  GDP => GMP. GDP + H2O <=> GMP + Orthophosphate (R00328, EC 3.6.1.5). Catalysed by Golgi apyrase: CD36_45750.
  dGMP => Deoxyguanosine. dGMP + H2O <=> Deoxyguanosine + Orthophosphate (R01968, EC 3.1.3.5, 3.1.3.89). Catalysed by 5'/3'-nucleotidase: CD36_06940; 5'-deoxynucleotidase: CD36_28110.
  Deoxyguanosine <=> Guanine. Deoxyguanosine + Orthophosphate <=> Guanine + 2-Deoxy-D-ribose 1-phosphate (R01969, EC 2.4.2.1). Catalysed by purine-nucleoside phosphorylase: CD36_83140.
  Guanine => GMP. GMP + Diphosphate <=> Guanine + 5-Phospho-alpha-D-ribose 1-diphosphate (R01229, EC 2.4.2.8). Catalysed by hypoxanthine phosphoribosyltransferase: CD36_17630.
  dGMP <=> dGDP. ATP + dGMP <=> ADP + dGDP (R02090, EC 2.7.4.8). Catalysed by guanylate kinase: CD36_53520.
  CDP => CMP. CDP + H2O <=> CMP + Orthophosphate (R00514, EC 3.6.1.5). Catalysed by Golgi apyrase: CD36_45750.
  Cytosine => Uracil. Cytosine + H2O <=> Uracil + Ammonia (R00974, EC 3.5.4.1). Catalysed by cytosine/creatinine deaminase: FCA1 (CD36_60530).
  Uracil => UMP. UMP + Diphosphate <=> Uracil + 5-Phospho-alpha-D-ribose 1-diphosphate (R00966, EC 2.4.2.9). Catalysed by uracil phosphoribosyltransferase: CD36_53170.
  UMP => Uridine. UMP + H2O <=> Uridine + Orthophosphate (R00963, EC 3.1.3.5). Catalysed by 5'/3'-nucleotidase: CD36_06940.
  Uridine => UMP. ATP + Uridine <=> ADP + UMP (R00964, EC 2.7.1.48). Catalysed by uridine kinase: CD36_05330, CD36_84170.
  Uridine => UMP. GTP + Uridine <=> GDP + UMP (R00968, EC 2.7.1.48). Catalysed by uridine kinase: CD36_05330, CD36_84170.
  Uridine => Uracil. Uridine + H2O <=> Uracil + D-Ribose (R01080, EC 3.2.2.3). Catalysed by uridine nucleosidase: CD36_21700.
  CMP => Cytidine. CMP + H2O <=> Cytidine + Orthophosphate (R00511, EC 3.1.3.5). Catalysed by 5'/3'-nucleotidase: CD36_06940.
  Cytidine => CMP. ATP + Cytidine <=> ADP + CMP (R00513, EC 2.7.1.48). Catalysed by uridine kinase: CD36_05330, CD36_84170.
  CMP <=> CDP. ATP + CMP <=> ADP + CDP (R00512, EC 2.7.4.14). Catalysed by UMP-CMP kinase: CD36_04170.
  Cytidine => CMP. GTP + Cytidine <=> GDP + CMP (R00517, EC 2.7.1.48). Catalysed by uridine kinase: CD36_05330, CD36_84170.
  Cytidine => Uridine. Cytidine + H2O <=> Uridine + Ammonia (R01878, EC 3.5.4.5). Catalysed by cytidine deaminase: CD36_46330.
  dCMP => dUMP. dCMP + H2O <=> dUMP + Ammonia (R01663, EC 3.5.4.12). Catalysed by dCMP deaminase: CD36_13280.
  dUMP => dUDP. ATP + dUMP <=> ADP + dUDP (R02098, EC 2.7.4.9). Catalysed by dTMP kinase: CD36_11070.
  dUMP => Deoxyuridine. dUMP + H2O <=> Deoxyuridine + Orthophosphate (R02102, EC 3.1.3.5, 3.1.3.89). Catalysed by 5'/3'-nucleotidase: CD36_06940; 5'-deoxynucleotidase: CD36_28110.
  dCMP => Deoxycytidine. dCMP + H2O <=> Deoxycytidine + Orthophosphate (R01664, EC 3.1.3.5, 3.1.3.89). Catalysed by 5'/3'-nucleotidase: CD36_06940; 5'-deoxynucleotidase: CD36_28110.
  dCMP <=> dCDP. ATP + dCMP <=> ADP + dCDP (R01665, EC 2.7.4.14). Catalysed by UMP-CMP kinase: CD36_04170.
  Deoxycytidine => Deoxyuridine. Deoxycytidine + H2O <=> Deoxyuridine + Ammonia (R02485, EC 3.5.4.5). Catalysed by cytidine deaminase: CD36_46330.
  dTMP => Thymidine. dTMP + H2O <=> Thymidine + Orthophosphate (R01569, EC 3.1.3.5, 3.1.3.89). Catalysed by 5'/3'-nucleotidase: CD36_06940; 5'-deoxynucleotidase: CD36_28110.
  dTDP => dTMP. dTDP + H2O <=> dTMP + Orthophosphate (R02092, EC 3.6.1.5). Catalysed by Golgi apyrase: CD36_45750.
  dTTP => dTDP. dTTP + H2O <=> dTDP + Orthophosphate (R02095, EC 3.6.1.5). Catalysed by Golgi apyrase: CD36_45750.
  dTTP => dTMP. dTTP + H2O <=> dTMP + Diphosphate (R11323, EC 3.6.1.-). Catalysed by nucleoside triphosphate pyrophosphatase: CD36_70630.
  Adenosine <=> AMP. ATP + Adenosine <=> ADP + AMP (R00185, EC 2.7.1.20). Catalysed by adenosine kinase: CD36_63990.
  Adenosine <=> Adenine. Adenosine + Orthophosphate <=> Adenine + alpha-D-Ribose 1-phosphate (R01561, EC 2.4.2.1). Catalysed by purine-nucleoside phosphorylase: CD36_83140.
  Xanthine => Xanthosine 5'-phosphate. Xanthosine 5'-phosphate + Diphosphate <=> Xanthine + 5-Phospho-alpha-D-ribose 1-diphosphate (R02142, EC 2.4.2.8). Catalysed by hypoxanthine phosphoribosyltransferase: CD36_17630.
  Xanthosine 5'-phosphate => Xanthosine. Xanthosine 5'-phosphate + H2O <=> Xanthosine + Orthophosphate (R02719, EC 3.1.3.5). Catalysed by 5'/3'-nucleotidase: CD36_06940.
  Xanthosine <=> Xanthine. Xanthosine + Orthophosphate <=> Xanthine + alpha-D-Ribose 1-phosphate (R02297, EC 2.4.2.1). Catalysed by purine-nucleoside phosphorylase: CD36_83140.
  ATP => ADP. ATP + H2O <=> ADP + Orthophosphate (R00086, EC 3.6.1.5). Catalysed by Golgi apyrase: CD36_45750.
  GTP => GDP. GTP + H2O <=> GDP + Orthophosphate (R00335, EC 3.6.1.5). Catalysed by Golgi apyrase: CD36_45750.
  UTP => UDP. UTP + H2O <=> UDP + Orthophosphate (R00159, EC 3.6.1.5). Catalysed by Golgi apyrase: CD36_45750.
  UTP => UMP. UTP + H2O <=> UMP + Diphosphate (R00662, EC 3.6.1.-). Catalysed by nucleoside triphosphate pyrophosphatase: CD36_70630.
  CTP => CMP. CTP + H2O <=> CMP + Diphosphate (R00515, EC 3.6.1.-). Catalysed by nucleoside triphosphate pyrophosphatase: CD36_70630.
  CTP => CDP. CTP + H2O <=> CDP + Orthophosphate (R00569, EC 3.6.1.5). Catalysed by Golgi apyrase: CD36_45750.
  XTP => Xanthosine 5'-phosphate. XTP + H2O <=> Xanthosine 5'-phosphate + Diphosphate (R02720, EC 3.6.1.66). Catalysed by XTP/dITP diphosphohydrolase: CD36_53590.
  dIDP <=> dITP. ATP + dIDP <=> ADP + dITP (R03530, EC 2.7.4.6). Catalysed by nucleoside-diphosphate kinase: CD36_52650.
  dITP => 2'-Deoxyinosine 5'-phosphate. dITP + H2O <=> 2'-Deoxyinosine 5'-phosphate + Diphosphate (R03531, EC 3.6.1.66). Catalysed by XTP/dITP diphosphohydrolase: CD36_53590.
  2'-Deoxyinosine 5'-phosphate => Deoxyinosine. 2'-Deoxyinosine 5'-phosphate + H2O <=> Deoxyinosine + Orthophosphate (R12958, EC 3.1.3.5, 3.1.3.89). Catalysed by 5'/3'-nucleotidase: CD36_06940; 5'-deoxynucleotidase: CD36_28110.
  Deoxyinosine <=> Hypoxanthine. Deoxyinosine + Orthophosphate <=> Hypoxanthine + 2-Deoxy-D-ribose 1-phosphate (R02748, EC 2.4.2.1). Catalysed by purine-nucleoside phosphorylase: CD36_83140.
  ITP => IDP. ITP + H2O <=> IDP + Orthophosphate (R00719, EC 3.6.1.5). Catalysed by Golgi apyrase: CD36_45750.
  IDP <=> ITP. ATP + IDP <=> ADP + ITP (R00722, EC 2.7.4.6). Catalysed by nucleoside-diphosphate kinase: CD36_52650.
  IDP => IMP. IDP + H2O <=> IMP + Orthophosphate (R00961, EC 3.6.1.5). Catalysed by Golgi apyrase: CD36_45750.
  dAMP <=> dADP. ATP + dAMP <=> ADP + dADP (R01547, EC 2.7.4.3). Catalysed by adenylate kinase: CD36_62040; adenylate kinase: CD36_00280.
  dAMP => Deoxyadenosine. dAMP + H2O <=> Deoxyadenosine + Orthophosphate (R02088, EC 3.1.3.5, 3.1.3.89). Catalysed by 5'/3'-nucleotidase: CD36_06940; 5'-deoxynucleotidase: CD36_28110.
  Deoxyadenosine <=> Adenine. Deoxyadenosine + Orthophosphate <=> Adenine + 2-Deoxy-D-ribose 1-phosphate (R02557, EC 2.4.2.1). Catalysed by purine-nucleoside phosphorylase: CD36_83140.

This pathway is Nucleotide metabolism - Candida dubliniensis.
KEGG pathway cdu01232
Class: Pathway map

Modules complete in this genome
  Adenine ribonucleotide biosynthesis, IMP => ADP,ATP (M00049)
  Guanine ribonucleotide biosynthesis, IMP => GDP,GTP (M00050)
  Pyrimidine ribonucleotide biosynthesis, UMP => UDP/UTP,CDP/CTP (M00052)
  Deoxyribonucleotide biosynthesis, ADP/GDP/CDP/UDP => dATP/dGTP/dCTP/dUTP (M00053)
  Pyrimidine deoxyribonucleotide biosynthesis, UDP => dTTP (M00938)
